I49 (AGStecher/OMM12-Resource): flavin biosynthesis I (bacteria and plants)
Organism: Limosilactobacillus reuteri
8 reactions and 4 genes.

1. GTP 7,8-8,9-dihydrolase (diphosphate-forming) (rxn00300_c0), EC 3.5.4.25
   3 H2O + GTP → PPi + 3 H+ + Formate + 2,5-Diamino-6-(5'-phosphoribosylamino)-4-pyrimidineone  (cytosol)
   Genes: QQR14811_1

2. 2,5-Diamino-6-hydroxy-4-(5-phosphoribosylamino)-pyrimidine 2-aminohydrolase (rxn02475_c0), EC 3.5.4.26
   H2O + H+ + 2,5-Diamino-6-(5'-phosphoribosylamino)-4-pyrimidineone → NH3 + 5-Amino-6--5-phosphoribosylaminouracil  (cytosol)
   Genes: QQR14813_1

3. 5-amino-6-(5-phosphoribitylamino)uracil:NADP+ 1'-oxidoreductase (rxn02474_c0), EC 1.1.1.193
   NADP + 5-Amino-6--5-phosphoribitylaminouracil ⇌ H+ + NADPH + 5-Amino-6--5-phosphoribosylaminouracil  (cytosol)
   Genes: QQR14813_1

4. ATP:riboflavin 5'-phosphotransferase (rxn00392_c0), EC 2.7.1.26
   ATP + Riboflavin → H+ + ADP + FMN  (cytosol)
   Genes: QQR14908_1

5. ATP:FMN adenylyltransferase (rxn00122_c0), EC 2.7.7.2
   ATP + FMN ⇌ PPi + FAD  (cytosol)
   Genes: QQR14908_1

6. D-ribulose 5-phosphate formate-lyase (L-3,4-dihydroxybutan-2-one 4-phosphate-forming) (rxn05040_c0), EC 4.1.99.12
   D-Ribulose5-phosphate → H+ + Formate + 3-4-dihydroxy-2-butanone4-phosphate  (cytosol)
   Genes: QQR14811_1

7. 5-amino-6-(D-ribitylamino)uracil butanedionetransferase (rxn03080_c0), EC 2.5.1.78
   4--1-D-Ribitylamino-5-aminouracil + 3-4-dihydroxy-2-butanone4-phosphate ⇌ 2 H2O + Phosphate + H+ + 6-7-Dimethyl-8--1-D-ribityllumazine  (cytosol)
   Genes: QQR14810_1

8. 2,5-diamino-6-ribitylamino-4(3H)-pyrimidinone 5'-phosphate deaminase (rxn10506_c0), EC 3.5.4.26
   H2O + H+ + 2,5-diamino-6-ribitylamino-4(3H)-pyrimidinone 5'-phosphate → NH3 + 5-Amino-6--5-phosphoribitylaminouracil  (cytosol)
   Genes: QQR14813_1

Genes: QQR14908_1, QQR14811_1, QQR14813_1, QQR14810_1